# Cardiolipin Biosynthesis CL(16:1(9Z)/16:1(9Z)/22:5(4Z,7Z,10Z,13Z,16Z)/22:5(7Z,10Z,13Z,16Z,19Z)) (SMP0093051, PW094072)

Organism: Rattus norvegicus
Category: Metabolic

## Summary
Cardiolipin (CL) is an important component of the inner mitochondrial membrane where it constitutes about 20% of the total lipid composition. It is essential for the optimal function of numerous enzymes that are involved in mitochondrial energy metabolism (Wikipedia). Cardiolipin biosynthesis occurs mainly in the mitochondria, but there also exists an alternative synthesis route for CDP-diacylglycerol that takes place in the endoplasmic reticulum. This second route may supplement this pathway. All membrane-localized enzymes are coloured dark green in the image. First, dihydroxyacetone phosphate (or glycerone phosphate) from glycolysis is used by the cytosolic enzyme glycerol-3-phosphate dehydrogenase [NAD(+)] to synthesize sn-glycerol 3-phosphate. Second, the mitochondrial outer membrane enzyme glycerol-3-phosphate acyltransferase esterifies an acyl-group to the sn-1 position of sn-glycerol 3-phosphate to form 1-acyl-sn-glycerol 3-phosphate (lysophosphatidic acid or LPA). Third, the enzyme 1-acyl-sn-glycerol-3-phosphate acyltransferase converts LPA into phosphatidic acid (PA or 1,2-diacyl-sn-glycerol 3-phosphate) by esterifying an acyl-group to the sn-2 position of the glycerol backbone. PA is then transferred to the inner mitochondrial membrane to continue cardiolipin synthesis. Fourth, magnesium-dependent phosphatidate cytidylyltransferase catalyzes the conversion of PA into CDP-diacylglycerol. Fifth, CDP-diacylglycerol--glycerol-3-phosphate 3-phosphatidyltransferase synthesizes phosphatidylglycerophosphate (PGP). Sixth, phosphatidylglycerophosphatase and protein-tyrosine phosphatase dephosphorylates PGP to form phosphatidylglycerol (PG). Last, cardiolipin synthase catalyzes the synthesis of cardiolipin by transferring a phosphatidyl group from a second CDP-diacylglycerol to PG. It requires a divalent metal cation cofactor.

## Steps
1. NADH + Dihydroxyacetone phosphate + Hydrogen Ion => NAD + Glycerol 3-phosphate; catalysed by Glycerol-3-phosphate dehydrogenase [NAD(+)], cytoplasmic (Gpd1l)
2. Palmitoleyl-CoA + Glycerol 3-phosphate => Coenzyme A + LPA(16:1(9Z)/0:0); catalysed by Glycerol-3-phosphate acyltransferase 2, mitochondrial (Gpat2)
3. LPA(16:1(9Z)/0:0) + Palmitoleyl-CoA => Coenzyme A + PA(16:1(9Z)/16:1(9Z)); catalysed by 1-acylglycerol-3-phosphate O-acyltransferase 1
4. Transport: PA(16:1(9Z)/16:1(9Z)) [Mitochondrial Outer Membrane] => PA(16:1(9Z)/16:1(9Z)) [Mitochondrial Inner Membrane]
5. Cytidine triphosphate + PA(16:1(9Z)/16:1(9Z)) => CDP-DG(16:1(9Z)/16:1(9Z)) + Pyrophosphate; catalysed by Phosphatidate cytidylyltransferase (Cds2); EC 2.7.7.41
6. CDP-DG(16:1(9Z)/16:1(9Z)) + Glycerol 3-phosphate => Cytidine monophosphate + PGP(16:1(9Z)/16:1(9Z)); catalysed by CDP-diacylglycerol--glycerol-3-phosphate 3-phosphatidyltransferase (Pgs1); EC 2.7.8.5
7. PGP(16:1(9Z)/16:1(9Z)) + Water => PG(16:1(9Z)/16:1(9Z)) + Phosphate; catalysed by Phosphatidylglycerophosphatase and protein-tyrosine phosphatase 1 (Ptpmt1)
8. PG(16:1(9Z)/16:1(9Z)) + CDP-DG(22:5(4Z,7Z,10Z,13Z,16Z)/22:5(7Z,10Z,13Z,16Z,19Z)) => Cytidine monophosphate + CL(16:1(9Z)/16:1(9Z)/22:5(4Z,7Z,10Z,13Z,16Z)/22:5(7Z,10Z,13Z,16Z,19Z)); catalysed by Cardiolipin synthase (CMP-forming) (Crls1)

## Linked pathways
Glycolysis via Dihydroxyacetone phosphate

## Proteins
Phosphatidate cytidylyltransferase (Cds2, G3V8W2); Phosphatidylglycerophosphatase and protein-tyrosine phosphatase 1 (Ptpmt1, G3V7B6); CDP-diacylglycerol--glycerol-3-phosphate 3-phosphatidyltransferase (Pgs1, D4A5W8); Cardiolipin synthase (CMP-forming) (Crls1, Q5U2V5); Glycerol-3-phosphate dehydrogenase [NAD(+)] (Gpd1l, D3ZAP9); Glycerol-3-phosphate acyltransferase 2, mitochondrial (Gpat2, D3ZI76); 1-acylglycerol-3-phosphate O-acyltransferase 1

## Metabolites
CDP-DG(16:1(9Z)/16:1(9Z)); CDP-DG(22:5(4Z,7Z,10Z,13Z,16Z)/22:5(7Z,10Z,13Z,16Z,19Z)); CL(16:1(9Z)/16:1(9Z)/22:5(4Z,7Z,10Z,13Z,16Z)/22:5(7Z,10Z,13Z,16Z,19Z)); Coenzyme A; Cytidine monophosphate; Cytidine triphosphate; Dihydroxyacetone phosphate; Glycerol 3-phosphate; Hydrogen Ion; LPA(16:1(9Z)/0:0); NAD; NADH; PA(16:1(9Z)/16:1(9Z)); PG(16:1(9Z)/16:1(9Z)); PGP(16:1(9Z)/16:1(9Z)); Palmitoleyl-CoA; Phosphate; Pyrophosphate; Water